One subsystem of 1496.5994.PATRIC.KEGGprot.bhi (csbl/cdifficile_diet_interactions), a genome-scale metabolic model of an organism or community that the file does not name: 16 reactions and 32 genes.
The model file names no subsystems; reactions are grouped by the subsystem or pathway that their identifiers have in BiGG, VMH, KEGG or MetaCyc, so a group may be only a fragment of its pathway.
Gene identifiers with a prefix, such as cdf:CD630_36400, appear to be sequence matches in KEGG and can belong to other species.

1. ATP:2-dehydro-3-deoxy-D-gluconate 6-phosphotransferase, EC 2.7.1.45
   2-keto-3-deoxygluconate + ATP <-> 2-Dehydro-3-deoxy-D-galactonate 6-phosphate + ADP + H+  (cytosol)
   Genes: cdf:CD630_36400

2. Phosphoglucomutase, EC 5.4.2.2, 5.4.2.7
   Ribose 1-phosphate <-> alpha-D-Ribose 5-phosphate  (cytosol)
   Genes: cdf:CD630_15770 or cdf:CD630_27800 or salx:SALLE_v1c03860 or cdc:CD196_1083

3. Transketolase, EC 2.2.1.1
   D-Xylulose5-phosphate + alpha-D-Ribose 5-phosphate <-> Glyceraldehyde3-phosphate + Sedoheptulose7-phosphate  (cytosol)
   Genes: cdf:CD630_34590 or cdf:CD630_23210 or apv:Apar_0129 or cdf:CD630_23220 or cdf:CD630_34600 or rfa:A3L23_04943

4. Transaldolase, EC 2.2.1.2
   Sedoheptulose7-phosphate + Glyceraldehyde3-phosphate <-> D-Erythrose4-phosphate + D-fructose-6-phosphate  (cytosol)
   Genes: jeh:EJN90_09355 or pbq:C3V37_00130 or cdf:CD630_23290

5. D-Fructose 6-phosphate:D-glyceraldehyde-3-phosphate glycolaldehyde transferase, EC 2.2.1.1
   D-Xylulose5-phosphate + D-Erythrose4-phosphate <-> Glyceraldehyde3-phosphate + 6-O-phosphonato-beta-D-fructofuranose  (cytosol)
   Genes: cdf:CD630_34590 or cdf:CD630_23210 or apv:Apar_0129 or cdf:CD630_23220 or cdf:CD630_34600 or rfa:A3L23_04943

6. 2-Dehydro-3-Deoxy-D-Gluconate-6-Phosphate D-Glyceraldehyde-3-Phosphate-Lyase, EC 4.1.2.-, 4.1.2.14
   2-Keto-3-deoxy-6-phosphogluconate <-> Pyruvate + Glyceraldehyde3-phosphate  (cytosol)
   Genes: str:Sterm_0677 or cdf:CD630_36260

7. 2-Deoxy-D-Ribose-5-Phosphate Acetaldehyde-Lyase (D-Glyceraldehyde-3-Phosphate-Forming), EC 4.1.2.4
   deoxyribose-5-phosphate <-> Acetaldehyde + Glyceraldehyde3-phosphate  (cytosol)
   Genes: cdf:CD630_15020

8. D-Arabino-Hex-3-Ulose-6-Phosphate Isomerase, EC 5.3.1.27
   D-arabino-6-Phospho-hex-3-ulose <-> 6-O-phosphonato-beta-D-fructofuranose  (cytosol)
   Genes: mfv:Mfer_1158 or ast:Asulf_00165

9. ATP:(R)-glycerate 2-phosphotransferase, EC 2.7.1.-, 2.7.1.165, 2.7.1.31
   Glycerate + ATP <-> 2-Phospho-D-glycerate + ADP + H+  (cytosol)
   Genes: caer:CSV91_07250 or cdc:CD196_2876

10. Ribokinase, EC 2.7.1.15
   ATP + D-Ribose <-> ADP + H+ + ribose-5-phosphate  (cytosol)
   Genes: cdf:CD630_02990 or pvl:AOB99_08105 or mbj:KQ51_01759

11. 5-phosphoribose isomerase, EC 5.3.1.6
   ribose-5-phosphate <-> D-Ribulose5-phosphate  (cytosol)
   Genes: hor:Hore_17930 or cdf:CD630_34800 or cdf:CD630_23200

12. Erythrose-4-Phosphate Epimerase, EC 5.1.3.1
   D-Ribulose5-phosphate <-> D-Xylulose5-phosphate  (cytosol)
   Genes: ciu:G4D55_19145 or cdf:CD630_25750 or cdf:CD630_23190

13. Phosphogluconate Dehydrogenase (Decarboxylating), EC 1.1.1.351, 1.1.1.44
   6-Phospho-D-gluconate + NADP <-> NADPH + CO2 + D-Ribulose5-phosphate  (cytosol)
   Genes: mkr:MKOR_00050

14. 5-phosphoribose pyrophosphorylase, EC 2.7.6.1
   ATP + ribose-5-phosphate <-> AMP + H+ + PRPP  (cytosol)
   Genes: cdf:CD630_35140

15. 2-Deoxy-D-ribose 1-phosphate 1,5-phosphomutase, EC 5.4.2.7
   deoxyribose-1-phosphate <-> deoxyribose-5-phosphate  (cytosol)
   Genes: cdc:CD196_1083

16. Deoxyribokinase, EC 2.7.1.15
   deoxyribose-5-phosphate + ADP + H+ <-> Thyminose + ATP  (cytosol)
   Genes: cdf:CD630_02990 or pvl:AOB99_08105 or mbj:KQ51_01759

Genes: cdf:CD630_36400, ciu:G4D55_19145, cdf:CD630_25750, cdf:CD630_23190, hor:Hore_17930, cdf:CD630_34800, cdf:CD630_23200, jeh:EJN90_09355, pbq:C3V37_00130, cdf:CD630_23290, cdf:CD630_15770, cdf:CD630_27800, salx:SALLE_v1c03860, cdc:CD196_1083, str:Sterm_0677, cdf:CD630_36260, cdf:CD630_35140, cdf:CD630_34590, cdf:CD630_23210, apv:Apar_0129, cdf:CD630_23220, cdf:CD630_34600, rfa:A3L23_04943, caer:CSV91_07250, cdc:CD196_2876, cdf:CD630_02990, pvl:AOB99_08105, mbj:KQ51_01759, cdf:CD630_15020, mfv:Mfer_1158, ast:Asulf_00165, mkr:MKOR_00050

Subsystem: Pentose phosphate pathway